One subsystem of 1234380.3 (emmamglass/PATHGENN), a genome-scale metabolic model of Cutibacterium acnes C1: 16 reactions and 22 genes.
The model file names no subsystems; reactions are grouped by the subsystem or pathway that their identifiers have in BiGG, VMH, KEGG or MetaCyc, so a group may be only a fragment of its pathway.
Identifiers like pacc:PAC1_00390 are KEGG genes, often of other species, which seem to stand in for this genome's matching genes.

- NADP + 4-Oxobutanoate + H2O <-> NADPH + Succinate + 2 H+ in the cytosol. Succinate-Semialdehyde Dehydrogenase (Nad(P)+) (EC 1.2.1.16, 1.2.1.79), encoded by pacc:PAC1_00390.
- H2O + NAD + 4-Oxobutanoate <-> NADH + Succinate + 2 H+ in the cytosol. Succinate-semialdehyde dehydrogenase (EC 1.2.1.16, 1.2.1.24), encoded by pacc:PAC1_00390.
- H2O + NAD + L-Alanine <-> NADH + NH3 + Pyruvate + H+ in the cytosol. L-Alanine:NAD+ oxidoreductase (deaminating) (EC 1.4.1.1), encoded by pav:TIA2EST22_11110.
- 2 H2O + NADP + 1-Pyrroline-5-carboxylate <-> NADPH + L-Glutamate + H+ in the cytosol. (S)-1-Pyrroline-5-Carboxylate:Nadp+ Oxidoreductase (EC 1.5.1.12), encoded by brn:D1F64_02990 or pacc:PAC1_03230.
- 2 L-Glutamate + NADP <-> L-Glutamine + NADPH + 2-Oxoglutarate + H+ in the cytosol. GOGAT (EC 1.4.1.13), encoded by pacc:PAC1_05940 or dori:FH5T_11755 or pacc:PAC1_05935.
- H2O + NADP + L-Glutamate <-> NH3 + NADPH + 2-Oxoglutarate + H+ in the cytosol. Glutamate Dehydrogenase 2 (EC 1.4.1.3, 1.4.1.4), encoded by pacc:PAC1_05940 or dori:FH5T_11755 or pacc:PAC1_05935 or pacc:PAC1_07965.
- H2O + NAD + L-Glutamate <-> NADH + NH3 + 2-Oxoglutarate + H+ in the cytosol. L-Glutamate:NAD+ oxidoreductase (deaminating) (EC 1.4.1.2, 1.4.1.3, 1.4.1.4), encoded by pacc:PAC1_06960.
- 2-Oxoglutarate + L-Aspartate <-> L-Glutamate + Oxaloacetate in the cytosol. 2-oxoglutarate-glutamate aminotransferase (EC 2.6.1.1), encoded by pmut:DPM13_18890.
- ATP + NH3 + L-Glutamate -> ADP + Phosphate + L-Glutamine + H+ in the cytosol. Glutamate-Ammonia Ligase (EC 6.3.1.2), encoded by pak:HMPREF0675_3740 or pac:PPA0664.
- H2O + L-Glutamine -> NH3 + L-Glutamate in the cytosol. GLUN (EC 3.5.1.2, 3.5.1.38, 6.3.5.4), encoded by pacc:PAC1_05255 or haxi:HAALTHF_04080n or pacc:PAC1_05250.
- L-Glutamine + D-fructose-6-phosphate <-> L-Glutamate + D-Glucosamine phosphate in the cytosol. Glucosamine--Fructose-6-Phosphate Aminotransferase (Isomerizing) (EC 2.6.1.16), encoded by pak:HMPREF0675_4853.
- 2 H2O + NAD + 1-Pyrroline-5-carboxylate <-> NADH + L-Glutamate + H+ in the cytosol. 1-Pyrroline-5-Carboxylate Dehydrogenase (EC 1.5.1.12), encoded by brn:D1F64_02990 or pacc:PAC1_03230.
- L-Asparagine + H2O -> NH3 + L-Aspartate in the cytosol. ASNN (EC 3.5.1.1, 3.5.1.38), encoded by oan:Oant_0630 or pav:TIA2EST22_01845.
- L-Aspartate <-> NH3 + Fumarate in the cytosol. L-Aspartate ammonia-lyase (EC 3.5.1.38, 4.3.1.1), encoded by pac:PPA0094.
- L-Argininosuccinate <-> L-Arginine + Fumarate in the cytosol. 2-(Nomega-L-arginino)succinate arginine-lyase (fumarate-forming) (EC 4.3.2.1), encoded by bpsm:BBQ_1439 or pak:HMPREF0675_4391.
- ATP + L-Aspartate + Citrulline -> PPi + AMP + 2 H+ + L-Argininosuccinate in the cytosol. ARGSS (EC 6.3.4.5), encoded by pacc:PAC1_11195.

Genes: pacc:PAC1_00390, pacc:PAC1_05940, dori:FH5T_11755, pacc:PAC1_05935, pacc:PAC1_07965, pav:TIA2EST22_11110, pac:PPA0094, pacc:PAC1_05255, haxi:HAALTHF_04080n, pacc:PAC1_05250, bpsm:BBQ_1439, pak:HMPREF0675_4391, pak:HMPREF0675_3740, pac:PPA0664, pak:HMPREF0675_4853, pacc:PAC1_06960, brn:D1F64_02990, pacc:PAC1_03230, pmut:DPM13_18890, oan:Oant_0630, pav:TIA2EST22_01845, pacc:PAC1_11195

Subsystem: Alanine, aspartate and glutamate metabolism